Sulfur metabolism in Mycobacterium massiliense str. GO 06
Subsystem of Path2Models BMID000000142760, a genome-scale metabolic model of Mycobacterium massiliense str. GO 06. It holds 12 reactions and 17 genes.
The model assigns no subsystems; reactions are grouped by the KEGG pathway of their KEGG reaction, so a group may be only a fragment of its pathway. Arrows are two-way because the pipeline did not curate directions.

1. O3-acetyl-L-serine:hydrogen-sulfide 2-amino-2-carboxyethyltransferase (MNXR30965_i), EC 2.5.1.47, 2.5.1.49, 2.5.1.65, 4.2.99.8
   acetate + L-cysteine zwitterion <-> O-acetyl-L-serine zwitterion + hydrogen sulfide  (intracellular)
   Genes: MYCMA_0208 or MYCMA_0230 or MYCMA_0678 or MYCMA_0803

2. O4-succinyl-L-homoserine:hydrogen sulfide S-(3-amino-3-carboxypropyl)transferase (MNXR32404_i), EC 2.5.1.-, 2.5.1.48, 4.2.99.9
   O-succinyl-L-homoserinate(1-) + hydrogen sulfide <-> homocysteine zwitterion + succinate(2-)  (intracellular)
   Genes: MYCMA_2362

3. Taurine, 2-oxoglutarate:O2 oxidoreductase (sulfite-forming) (MNXR4987_i), EC 1.14.11.17
   CO(2) + ammonioacetaldehyde + succinate(2-) + HSO(3)(-) <-> 2-oxoglutarate + taurine + dioxygen  (intracellular)
   Genes: MYCMA_0054 or MYCMA_1988 or MYCMA_2342

4. Hydrogen-sulfide:ferredoxin oxidoreductase (MNXR56739_i), EC 1.8.7.1
   8 H(+) + 3 reduced ferredoxin + HSO(3)(-) <-> 3 oxidized ferredoxin + 3 H2O + hydrogen sulfide  (intracellular)
   Genes: MYCMA_0906 or MYCMA_1352

5. hydrogen-sulfide:NADP+ oxidoreductase (MNXR32737_i), EC 1.8.1.2, 1.8.2.2
   3 H2O + 3 NADP(+) + hydrogen sulfide <-> 3 H(+) + 3 NADPH + HSO(3)(-)  (intracellular)
   Genes: MYCMA_1352 or MYCMA_0906

6. adenosine 3',5'-bisphosphate,sulfite:oxidized-thioredoxin oxidoreductase (3'-phosphoadenosine-5'-phosphosulfate -forming) (MNXR4102_i), EC 1.8.4.8
   H(+) + thioredoxin disulfide + adenosine 3',5'-bisphosphate + HSO(3)(-) <-> thioredoxin + 3'-phosphoadenosine-5'-phosphosulfate  (intracellular)
   Genes: MYCMA_0905

7. ATP:adenylylsulfate 3'-phosphotransferase (MNXR513_i), EC 2.7.1.25
   H(+) + 3'-phosphoadenosine-5'-phosphosulfate + ADP <-> adenosine 5'-phosphosulfate + ATP  (intracellular)
   Genes: MYCMA_0848 or MYCMA_2326 or MYCMA_1105

8. ATP:sulfate adenylyltransferase (MNXR4764_i), EC 2.7.7.4
   H(+) + ATP + sulfate <-> diphosphate(3-) + adenosine 5'-phosphosulfate  (intracellular)
   Genes: MYCMA_0848 or MYCMA_0849 or MYCMA_0904 or MYCMA_2325 or MYCMA_2326

9. 3'-Phospho-5'-adenylyl sulfate 3'-phosphohydrolase (MNXR966_i), EC 3.1.3.7
   H2O + 3'-phosphoadenosine-5'-phosphosulfate <-> adenosine 5'-phosphosulfate + phosphate  (intracellular)
   Genes: MYCMA_1105 or MYCMA_0848 or MYCMA_2326

10. ADP:sulfate adenylyltransferase (MNXR4859_i), EC 2.7.7.5
   H(+) + sulfate + ADP <-> adenosine 5'-phosphosulfate + phosphate  (intracellular)
   Genes: MYCMA_0848 or MYCMA_0849 or MYCMA_0904 or MYCMA_2325 or MYCMA_2326

11. Adenylylsulfate sulfohydrolase (MNXR5457_i), EC 3.6.2.1
   H2O + adenosine 5'-phosphosulfate <-> 2 H(+) + AMP + sulfate  (intracellular)
   Genes: MYCMA_0848 or MYCMA_0849 or MYCMA_0904 or MYCMA_2325 or MYCMA_2326

12. hydrogen-sulfide:acceptor oxidoreductase (MNXR56720_i), EC 1.8.99.1
   3 H2O + hydrogen sulfide + an oxidized electron acceptor <-> 6 H(+) + AH2 + HSO(3)(-)  (intracellular)
   Genes: MYCMA_0906 or MYCMA_1352

Genes: MYCMA_0848, MYCMA_0849, MYCMA_0904, MYCMA_2325, MYCMA_2326, MYCMA_1105, MYCMA_2362, MYCMA_0208, MYCMA_0230, MYCMA_0678, MYCMA_0803, MYCMA_0054, MYCMA_1988, MYCMA_2342, MYCMA_0906, MYCMA_1352, MYCMA_0905